# Cardiolipin Biosynthesis CL(i-12:0/a-13:0/a-21:0/a-25:0) (SMP0049523, PW050431)

Organism: Homo sapiens
Category: Disease

## Summary
Cardiolipin (CL) is an important component of the inner mitochondrial membrane where it constitutes about 20% of the total lipid composition. It is essential for the optimal function of numerous enzymes that are involved in mitochondrial energy metabolism. (Wikipedia) Cardiolipin biosynthesis occurs mainly in the mitochondria, but there also exists an alternative synthesis route for CDP-diacylglycerol that takes place in the endoplasmic reticulum. This second route may supplement this pathway. All membrane-localized enzymes are coloured dark green in the image. First, dihydroxyacetone phosphate (or glycerone phosphate) from glycolysis is used by the cytosolic enzyme glycerol-3-phosphate dehydrogenase [NAD(+)] to synthesize sn-glycerol 3-phosphate. Second, the mitochondrial outer membrane enzyme glycerol-3-phosphate acyltransferase esterifies an acyl-group to the sn-1 position of sn-glycerol 3-phosphate to form 1-acyl-sn-glycerol 3-phosphate (lysophosphatidic acid or LPA). Third, the enzyme 1-acyl-sn-glycerol-3-phosphate acyltransferase converts LPA into phosphatidic acid (PA or 1,2-diacyl-sn-glycerol 3-phosphate) by esterifying an acyl-group to the sn-2 position of the glycerol backbone. PA is then transferred to the inner mitochondrial membrane to continue cardiolipin synthesis. Fourth, magnesium-dependent phosphatidate cytidylyltransferase catalyzes the conversion of PA into CDP-diacylglycerol. Fifth, CDP-diacylglycerol--glycerol-3-phosphate 3-phosphatidyltransferase synthesizes phosphatidylglycerophosphate (PGP). Sixth, phosphatidylglycerophosphatase and protein-tyrosine phosphatase dephosphorylates PGP to form phosphatidylglycerol (PG). Last, cardiolipin synthase catalyzes the synthesis of cardiolipin by transferring a phosphatidyl group from a second CDP-diacylglycerol to PG. It requires a divalent metal cation cofactor. Newly synthesized cardiolipins undergo remodeling, a process carried out by the enzyme tafazzin. A mutated tafazzin gene disrupts this post-synthetic remodeling and causes Barth syndrome (BTHS), an X-linked human disease (PMID: 16973164). BTHS patients seem to lack acyl specificity and consequently, many potential cardiolipin species can exist (PMID: 16226238).

## Reactions
1. NADH + Dihydroxyacetone phosphate + Hydrogen Ion => NAD + Glycerol 3-phosphate; catalyst: Glycerol-3-phosphate dehydrogenase [NAD(+)], cytoplasmic (GPD1)
2. Isododecanoyl-CoA + Glycerol 3-phosphate => Coenzyme A + LPA(i-12:0/0:0); catalyst: Glycerol-3-phosphate acyltransferase 1, mitochondrial (GPAM)
3. LPA(i-12:0/0:0) + Anteisotridecanoyl-CoA => Coenzyme A + PA(i-12:0/a-13:0); catalyst: 1-acyl-sn-glycerol-3-phosphate acyltransferase epsilon (AGPAT5)
4. Cytidine triphosphate + PA(i-12:0/a-13:0) => CDP-DG(i-12:0/a-13:0) + Pyrophosphate; catalyst: Phosphatidate cytidylyltransferase 2 (CDS2); EC 2.7.7.41
5. CDP-DG(i-12:0/a-13:0) + Glycerol 3-phosphate => Cytidine monophosphate + PGP(i-12:0/a-13:0); catalyst: CDP-diacylglycerol--glycerol-3-phosphate 3-phosphatidyltransferase, mitochondrial (PGS1); EC 2.7.8.5
6. Water + PGP(i-12:0/a-13:0) => PG(i-12:0/a-13:0) + Phosphate; catalyst: Phosphatidylglycerophosphatase and protein-tyrosine phosphatase 1 (PTPMT1)
7. CDP-DG(a-21:0/a-25:0) + PG(i-12:0/a-13:0) => Cytidine monophosphate + CL(i-12:0/a-13:0/a-21:0/a-25:0); catalyst: Cardiolipin synthase (CRLS1)

## Linked pathways
Glycolysis via Dihydroxyacetone phosphate

## Proteins
Phosphatidate cytidylyltransferase 2 (CDS2, O95674); Cardiolipin synthase (CRLS1, Q9UJA2); CDP-diacylglycerol--glycerol-3-phosphate 3-phosphatidyltransferase, mitochondrial (PGS1, Q32NB8); Glycerol-3-phosphate acyltransferase 1, mitochondrial (GPAM, Q9HCL2); Glycerol-3-phosphate dehydrogenase [NAD(+)], cytoplasmic (GPD1, P21695); Phosphatidylglycerophosphatase and protein-tyrosine phosphatase 1 (PTPMT1, Q8WUK0); 1-acyl-sn-glycerol-3-phosphate acyltransferase epsilon (AGPAT5, Q9NUQ2)

## Metabolites
Anteisotridecanoyl-CoA; CDP-DG(a-21:0/a-25:0); CDP-DG(i-12:0/a-13:0); CL(i-12:0/a-13:0/a-21:0/a-25:0); Coenzyme A; Cytidine monophosphate; Cytidine triphosphate; Dihydroxyacetone phosphate; Glycerol 3-phosphate; Hydrogen Ion; Isododecanoyl-CoA; LPA(i-12:0/0:0); NAD; NADH; PA(i-12:0/a-13:0); PG(i-12:0/a-13:0); PGP(i-12:0/a-13:0); Phosphate; Pyrophosphate; Water

## References
PMID 16678169, PMID 21173190, PMID 22409430, PMID 18238778, PMID 16460752, PMID 24549054, PMID 7772607, PMID 14702039, PMID 17974005